Coproplasma_stercorigallinarum_corn_gapFilled_adapted (ParkinsonLab/Chicken_microbiome): molybdenum cofactor biosynthesis
Organism: an organism or community that the file does not name
3 reactions and 24 genes.

1. ATP phosphohydrolase (protein-secreting), EC 7.6.2.2, 3.6.3.44
   H2O + ATP → H+ + ADP + Phosphate  (cytosol)
   Genes: (k141_1002_1935_73 or k141_1180_7074_5563 or k141_830_1541_9) and k141_1043_4310_2901 and (k141_1180_5423_3852 or k141_1219_826_2577 or k141_1311_7504_8223 or k141_276_1833_70 or k141_385_777_2342 or k141_691_1682_3 or k141_814_4586_2865 or k141_814_2563_971 or k141_841_28_1578 or k141_864_273_1814) and k141_1241_4493_3114 and (k141_1329_120_1205 or k141_523_1600_497 or k141_666_2092_3147 or k141_693_14193_15287 or k141_850_1286_531) and k141_683_3191_561

2. ABC-type manganese permease complex, EC 3.6.3.35, 3.A.1.15.-, 7.2.2.c
   H2O [cytosol] + ATP [cytosol] + Mn2+ [extracellular space] → H+ [cytosol] + ADP [cytosol] + Phosphate [cytosol] + Mn2+ [cytosol]
   Genes: k141_1180_5423_3852 or k141_1329_120_1205 or k141_666_2092_3138 or k141_693_14193_15275 or k141_864_273_1814 or k141_248_2380_5061

3. ATP phosphohydrolase (molybdate-importing), EC 3.6.3.29, 3.A.1.8.-
   H2O [cytosol] + ATP [cytosol] + Molybdate [extracellular space] → H+ [cytosol] + ADP [cytosol] + Phosphate [cytosol] + Molybdate [cytosol]
   Genes: k141_1180_5423_3852 or k141_1329_120_1205 or k141_666_2092_3138 or k141_693_14193_15275 or k141_864_273_1814 or k141_523_1600_497

Genes: k141_1002_1935_73, k141_1180_7074_5563, k141_830_1541_9, k141_1043_4310_2901, k141_1180_5423_3852, k141_1219_826_2577, k141_1311_7504_8223, k141_276_1833_70, k141_385_777_2342, k141_691_1682_3, k141_814_4586_2865, k141_814_2563_971, k141_841_28_1578, k141_864_273_1814, k141_1241_4493_3114, k141_1329_120_1205, k141_523_1600_497, k141_666_2092_3147, k141_693_14193_15287, k141_850_1286_531, k141_683_3191_561, k141_666_2092_3138, k141_693_14193_15275, k141_248_2380_5061